Staphylococcus_aureus_subsp._aureus_str._Newman_SEED_model (yw595/SEED): Menaquinone and Phylloquinone Biosynthesis
Organism: Staphylococcus aureus subsp. aureus str. Newman
8 reactions and 9 genes.

reaction | equation | compartment | EC | gene rule | PMID
rxn01258: Chorismate hydroxymutase | Chorismate ⇌ Isochorismate | cytosol | 5.4.4.2 | peg.882 | -
rxn11702: 2-succinyl-5-enolpyruvyl-6-hydroxy-3-cyclohexene-1-carboxylate | 2-Oxoglutarate + H+ + Isochorismate → CO2 + 2-Succinyl-5-enolpyruvyl-6-hydroxy-3-cyclohexene-1-carboxylate | cytosol | 2.2.1.9 | peg.883 | -
rxn11703: 2-succinyl-6-hydroxy-2,4-cyclohexadiene-1-carboxylate synthase | 2-Succinyl-5-enolpyruvyl-6-hydroxy-3-cyclohexene-1-carboxylate → Pyruvate + SHCHC | cytosol | 4.2.99.20 | peg.884 | -
rxn02832: O-succinylbenzoate-CoA synthase | SHCHC → H2O + Succinylbenzoate | cytosol | 4.2.1.- | peg.1633 | -
rxn02831: O-Succinylbenzoate:CoA ligase (AMP-forming) | ATP + CoA + H+ + Succinylbenzoate → PPi + AMP + Succinylbenzoyl-CoA | cytosol | 6.2.1.26 | peg.1634 | -
rxn05024 | H+ + Succinylbenzoyl-CoA → H2O + 1,4-Dihydroxy-2-naphthoyl-CoA | cytosol | 4.1.3.36 | peg.885 | -
rxn04673 | 1-4-Dihydroxy-2-naphthoate + Phytyl diphosphate → CO2 + PPi + H+ + Demethylphylloquinone | cytosol | 2.5.1.- | peg.881 | -
rxn04674 | S-Adenosyl-L-methionine + Demethylphylloquinone → S-Adenosyl-homocysteine + H+ + Vitamin K1 | cytosol | 2.1.1.- | (peg.1337) or (peg.201) | -